Lactobacillus rhamnosus strain P4 (Tjmoutinho/Lactobacillus): Pentose phosphate pathway
Organism: Lacticaseibacillus rhamnosus
18 reactions and 22 genes.
The model file names no subsystems; reactions are grouped by the subsystem or pathway that their identifiers have in BiGG, VMH, KEGG or MetaCyc, so a group may be only a fragment of its pathway.

1. beta-D-Glucose:NAD+ 1-oxoreductase (rxn01108_c), EC 1.1.1.118, 1.1.1.47
   NAD + beta-D-Glucose <-> NADH + H+ + Gluconolactone  (cytosol)
   Genes: 47715_._330_._peg_._1835 or 47715_._330_._peg_._1835

2. beta-D-Glucose:NADP+ 1-oxoreductase (rxn01109_c), EC 1.1.1.119, 1.1.1.47
   NADP + beta-D-Glucose <-> NADPH + H+ + Gluconolactone  (cytosol)
   Genes: 47715_._330_._peg_._1835 or 47715_._330_._peg_._1835

3. ATP:D-ribose 5-phosphotransferase (rxn00772_c), EC 2.7.1.15
   ATP + D-Ribose <-> ADP + H+ + ribose-5-phosphate  (cytosol)
   Genes: 47715_._330_._peg_._3006

4. ATP:D-ribose-5-phosphate diphosphotransferase (rxn00770_c), EC 2.7.6.1
   ATP + ribose-5-phosphate <-> AMP + H+ + PRPP  (cytosol)
   Genes: 47715_._330_._peg_._1901 or 47715_._330_._peg_._506

5. D-Ribose 1,5-phosphomutase (rxn00778_c), EC 5.4.2.2, 5.4.2.7
   Ribose 1-phosphate <-> ribose-5-phosphate  (cytosol)
   Genes: 47715_._330_._peg_._1663 or 47715_._330_._peg_._2729

6. ATP:2-dehydro-3-deoxy-D-gluconate 6-phosphotransferase (rxn01123_c), EC 2.7.1.178, 2.7.1.45
   ATP + 2-keto-3-deoxygluconate <-> ADP + H+ + 2-Keto-3-deoxy-6-phosphogluconate  (cytosol)
   Genes: 47715_._330_._peg_._149 or 47715_._330_._peg_._3015

7. 2-dehydro-3-deoxy-D-gluconate-6-phosphate D-glyceraldehyde-3-phosphate-lyase (rxn03884_c), EC 4.1.2.-, 4.1.2.14
   2-Keto-3-deoxy-6-phosphogluconate <-> Pyruvate + Glyceraldehyde3-phosphate  (cytosol)
   Genes: (47715_._330_._peg_._1642 or 47715_._330_._peg_._1650) and 47715_._330_._peg_._1642

8. sedoheptulose-7-phosphate:D-glyceraldehyde-3-phosphate glyceronetransferase (rxn01333_c), EC 2.2.1.2
   Glyceraldehyde3-phosphate + Sedoheptulose7-phosphate <-> D-fructose-6-phosphate + D-Erythrose4-phosphate  (cytosol)
   Genes: 47715_._330_._peg_._1997

9. 2-deoxy-D-ribose-5-phosphate acetaldehyde-lyase (D-glyceraldehyde-3-phosphate-forming) (rxn00784_c), EC 4.1.2.4
   deoxyribose-5-phosphate <-> Acetaldehyde + Glyceraldehyde3-phosphate  (cytosol)
   Genes: 47715_._330_._peg_._1662 or 47715_._330_._peg_._563

10. ATP:(R)-glycerate 2-phosphotransferase (rxn08647_c), EC 2.7.1.-, 2.7.1.165, 2.7.1.31
   ATP + Glycerate <-> ADP + H+ + 2-Phospho-D-glycerate  (cytosol)
   Genes: 47715_._330_._peg_._62

11. 2-Deoxy-D-ribose 1-phosphate 1,5-phosphomutase (rxn01986_c), EC 5.4.2.7
   deoxyribose-1-phosphate <-> deoxyribose-5-phosphate  (cytosol)
   Genes: 47715_._330_._peg_._1663

12. Deoxyribokinase (rxn01987_c), EC 2.7.1.15
   ADP + H+ + deoxyribose-5-phosphate <-> ATP + Thyminose  (cytosol)
   Genes: 47715_._330_._peg_._3006

13. ATP:D-Gluconate 6-phosphotransferase (rxn01275_c), EC 2.7.1.12
   ATP + GLCN <-> ADP + H+ + 6-Phospho-D-gluconate  (cytosol)
   Genes: 47715_._330_._peg_._312 or 47715_._330_._peg_._312

14. 6-Phospho-D-gluconate:NADP+ 2-oxidoreductase (decarboxylating) (rxn01115_c), EC 1.1.1.351, 1.1.1.44
   NADP + 6-Phospho-D-gluconate -> NADPH + CO2 + D-Ribulose5-phosphate  (cytosol)
   Genes: 47715_._330_._peg_._2491 or 47715_._330_._peg_._313

15. D-Ribulose-5-phosphate 3-epimerase (rxn01116_c), EC 5.1.3.1
   D-Ribulose5-phosphate <-> D-Xylulose5-phosphate  (cytosol)
   Genes: 47715_._330_._peg_._2552 or 47715_._330_._peg_._2425

16. D-Xylulose 5-phosphate D-glyceraldehyde-3-phosphate-lyase (adding phosphate; acetyl-phosphate-forming) (rxn01187_c), EC 4.1.2.22, 4.1.2.9
   Phosphate + D-Xylulose5-phosphate -> H2O + Glyceraldehyde3-phosphate + Acetylphosphate  (cytosol)
   Genes: 47715_._330_._peg_._894

17. beta-D-Glucose-6-phosphate:NADP+ 1-oxoreductase (rxn01975_c), EC 1.1.1.49
   NADP + beta-D-Glucose 6-phosphate <-> NADPH + H+ + 6-phospho-D-glucono-1-5-lactone  (cytosol)
   Genes: 47715_._330_._peg_._229

18. 6-Phospho-D-glucono-1,5-lactone lactonohydrolase (rxn01476_c), EC 3.1.1.31
   H2O + 6-phospho-D-glucono-1-5-lactone -> H+ + 6-Phospho-D-gluconate  (cytosol)
   Genes: 47715_._330_._peg_._397

Genes: 47715_._330_._peg_._1835, 47715_._330_._peg_._1642, 47715_._330_._peg_._1650, 47715_._330_._peg_._3006, 47715_._330_._peg_._149, 47715_._330_._peg_._3015, 47715_._330_._peg_._2552, 47715_._330_._peg_._2425, 47715_._330_._peg_._62, 47715_._330_._peg_._397, 47715_._330_._peg_._1997, 47715_._330_._peg_._1663, 47715_._330_._peg_._1662, 47715_._330_._peg_._563, 47715_._330_._peg_._1901, 47715_._330_._peg_._506, 47715_._330_._peg_._2491, 47715_._330_._peg_._313, 47715_._330_._peg_._894, 47715_._330_._peg_._312, 47715_._330_._peg_._229, 47715_._330_._peg_._2729